B22L (wtscott31/megasphaera-mjr8396c-gem), a genome-scale metabolic model of an organism or community that the file does not name: subsystems with one or two reactions (part 1 of 2)

- H2O + PPi → 2 Phosphate + H+ in the cytosol. diphosphate phosphohydrolase (EC 3.6.1.1), encoded by NZ_CP007443_1_1474 or NZ_CP007443_1_1584.
- H2O + Triphosphate → PPi + Phosphate + H+ in the cytosol. Triphosphate phosphohydrolase (EC 3.6.1.1), encoded by NZ_CP007443_1_1474 or NZ_CP007443_1_1584.
Subsystem: PPI-HYD

- H+ + 2 Glyoxalate → CO2 + Tartronate semialdehyde in the cytosol. glyoxylate carboxy-lyase (dimerizing; tartronate-semialdehyde-forming) (EC 4.1.1.47), encoded by NZ_CP007443_1_231.
- ATP + Glycerate → H+ + ADP + 2-Phospho-D-glycerate in the cytosol. ATP:(R)-glycerate 2-phosphotransferase (EC 2.7.1.165), encoded by NZ_CP007443_1_1356.
Subsystem: glycolate and glyoxylate degradation I

- H+ + Pyruvate + TPP → CO2 + 2-Hydroxyethyl-ThPP in the cytosol. pyruvate:thiamin diphosphate acetaldehydetransferase (decarboxylating) (EC 2.2.1.6), encoded by NZ_CP007443_1_231.
- H+ + 4MOP → CO2 + 3-Methylbutanal in the cytosol. 4-Methyl-2-oxopentanoate decarboxylase (EC 4.1.1.72), no gene assigned.
Subsystem: pyruvate fermentation to acetoin III

- H2O + ATP → Phosphate + H+ + ADP in the cytosol. ATP phosphohydrolase (protein-secreting) (EC 7.1.2.2), encoded by NZ_CP007443_1_1615 or NZ_CP007443_1_1713.
- Phosphate [cytosol] + H+ [cytosol] + ADP [cytosol] + 4 Na+ [extracellular space] → H2O [cytosol] + ATP [cytosol] + 4 Na+ [cytosol]. Na+ F1FO ATP synthase (EC 7.2.2.1), encoded by NZ_CP007443_1_1615.
Subsystem: NA-F0F1ATPSYN

- H2O + ATP → Phosphate + H+ + ADP in the cytosol. ATP phosphohydrolase (protein-secreting) (EC 7.1.2.2), encoded by NZ_CP007443_1_1615 or NZ_CP007443_1_1713.
- H2O [cytosol] + ATP [cytosol] + Phosphate [extracellular space] → 2 Phosphate [cytosol] + H+ [cytosol] + ADP [cytosol]. phosphate-transporting ATPase (EC 7.3.2.1), encoded by NZ_CP007443_1_1141 or NZ_CP007443_1_291.
Subsystem: PI-ABC-TRANS

- H2O + ATP → Phosphate + H+ + ADP in the cytosol. ATP phosphohydrolase (protein-secreting) (EC 7.1.2.2), encoded by NZ_CP007443_1_1615 or NZ_CP007443_1_1713.
Subsystem: arsenate detoxification III (mycothiol)

- H2O + ATP → Phosphate + H+ + ADP in the cytosol. ATP phosphohydrolase (protein-secreting) (EC 7.1.2.2), encoded by NZ_CP007443_1_1615 or NZ_CP007443_1_1713.
Subsystem: poly(ribitol phosphate) wall teichoic acid biosynthesis I (B. subtilis)

- H2O + ATP → Phosphate + H+ + ADP in the cytosol. ATP phosphohydrolase (protein-secreting) (EC 7.1.2.2), encoded by NZ_CP007443_1_1615 or NZ_CP007443_1_1713.
Subsystem: poly(ribitol phosphate) wall teichoic acid biosynthesis II (S. aureus)

- H2O + ATP → Phosphate + H+ + ADP in the cytosol. ATP phosphohydrolase (protein-secreting) (EC 7.1.2.2), encoded by NZ_CP007443_1_1615 or NZ_CP007443_1_1713.
Subsystem: poly(3-O-beta-D-glucopyranosyl-N-acetylgalactosamine 1-phosphate) wall teichoic acid biosynthesis

- H2O + ATP → Phosphate + H+ + ADP in the cytosol. ATP phosphohydrolase (protein-secreting) (EC 7.1.2.2), encoded by NZ_CP007443_1_1615 or NZ_CP007443_1_1713.
Subsystem: arsenate detoxification II

- H2O + ATP → Phosphate + H+ + ADP in the cytosol. ATP phosphohydrolase (protein-secreting) (EC 7.1.2.2), encoded by NZ_CP007443_1_1615 or NZ_CP007443_1_1713.
- H2O [cytosol] + ATP [cytosol] + Molybdate [extracellular space] → Phosphate [cytosol] + H+ [cytosol] + ADP [cytosol] + Molybdate [cytosol]. ATP phosphohydrolase (molybdate-importing) (EC 3.6.3.29, 3.A.1.8.-), no gene assigned.
Subsystem: molybdenum cofactor biosynthesis

- H2O + ATP → Phosphate + H+ + ADP in the cytosol. ATP phosphohydrolase (protein-secreting) (EC 7.1.2.2), encoded by NZ_CP007443_1_1615 or NZ_CP007443_1_1713.
Subsystem: roxarsone degradation I

- H2O + ATP → Phosphate + H+ + ADP in the cytosol. ATP phosphohydrolase (protein-secreting) (EC 7.1.2.2), encoded by NZ_CP007443_1_1615 or NZ_CP007443_1_1713.
- H2O [cytosol] + ATP [cytosol] + Phosphate [extracellular space] → 2 Phosphate [cytosol] + H+ [cytosol] + ADP [cytosol]. phosphate-transporting ATPase (EC 7.3.2.1), encoded by NZ_CP007443_1_1141 or NZ_CP007443_1_291.
Subsystem: arsenate detoxification I

- H2O + ATP → Phosphate + H+ + ADP in the cytosol. ATP phosphohydrolase (protein-secreting) (EC 7.1.2.2), encoded by NZ_CP007443_1_1615 or NZ_CP007443_1_1713.
Subsystem: PWY-8421

- H2O + ATP → Phosphate + H+ + ADP in the cytosol. ATP phosphohydrolase (protein-secreting) (EC 7.1.2.2), encoded by NZ_CP007443_1_1615 or NZ_CP007443_1_1713.
Subsystem: PWY-8422

- H2O + ATP → Phosphate + H+ + ADP in the cytosol. ATP phosphohydrolase (protein-secreting) (EC 7.1.2.2), encoded by NZ_CP007443_1_1615 or NZ_CP007443_1_1713.
Subsystem: PWY-8423

- H2O + ATP → Phosphate + H+ + ADP in the cytosol. ATP phosphohydrolase (protein-secreting) (EC 7.1.2.2), encoded by NZ_CP007443_1_1615 or NZ_CP007443_1_1713.
Subsystem: PWY2B4Q-9

- H2O + ATP → Phosphate + H+ + ADP in the cytosol. ATP phosphohydrolase (protein-secreting) (EC 7.1.2.2), encoded by NZ_CP007443_1_1615 or NZ_CP007443_1_1713.
Subsystem: poly(glycerol phosphate) wall teichoic acid biosynthesis

- H+ + NADPH + 2-Oxoglutarate + L-Glutamine → NADP + 2 L-Glutamate in the cytosol. L-Glutamate:NADP+ oxidoreductase (transaminating) (EC 1.4.1.13), encoded by NZ_CP007443_1_803 and NZ_CP007443_1_804.
- H2O + NADP + L-Glutamate ⇌ H+ + NADPH + 2-Oxoglutarate + NH3 in the cytosol. L-Glutamate:NADP+ oxidoreductase (deaminating) (EC 1.4.1.3, 1.4.1.4), encoded by (NZ_CP007443_1_803 and NZ_CP007443_1_804) or NZ_CP007443_1_8.
Subsystem: L-glutamine degradation II

- ATP + Nicotinamide ribonucleotide ⇌ PPi + NAD in the cytosol. ATP:nicotinamide-nucleotide adenylyltransferase (EC 2.7.7.18), encoded by NZ_CP007443_1_956.
- ATP + Nicotinate ribonucleotide ⇌ PPi + Deamido-NAD in the cytosol. ATP:nicotinamide-nucleotide adenylyltransferase (EC 2.7.7.18), encoded by NZ_CP007443_1_956.
Subsystem: NAD biosynthesis III (from nicotinamide)

- ATP + Nicotinamide ribonucleotide ⇌ PPi + NAD in the cytosol. ATP:nicotinamide-nucleotide adenylyltransferase (EC 2.7.7.18), encoded by NZ_CP007443_1_956.
- ATP + Nicotinate ribonucleotide ⇌ PPi + Deamido-NAD in the cytosol. ATP:nicotinamide-nucleotide adenylyltransferase (EC 2.7.7.18), encoded by NZ_CP007443_1_956.
Subsystem: NAD salvage pathway IV (from nicotinamide riboside)

- H2O + CO2 + 2 ATP + NH3 → Phosphate + 3 H+ + 2 ADP + Carbamoylphosphate in the cytosol. Carbon-dioxide:ammonia ligase (ADP-forming,carbamate-phosphorylating) (EC 6.3.4.16), encoded by NZ_CP007443_1_557.
Subsystem: guadinomine B biosynthesis

- H2O + ATP + L-Methionine → PPi + Phosphate + H+ + S-Adenosyl-L-methionine in the cytosol. ATP:L-methionine S-adenosyltransferase (EC 2.5.1.6), encoded by NZ_CP007443_1_562.
- H2O + ATP + Selenomethionine → PPi + Phosphate + H+ + Se-Adenosylselenomethionine in the cytosol. ATP:L-selenomethione S-adenosyltransferase (EC 2.5.1.6), encoded by NZ_CP007443_1_562.
Subsystem: L-methionine degradation I (to L-homocysteine)

- H2O + ATP + L-Methionine → PPi + Phosphate + H+ + S-Adenosyl-L-methionine in the cytosol. ATP:L-methionine S-adenosyltransferase (EC 2.5.1.6), encoded by NZ_CP007443_1_562.
- H2O + ATP + Selenomethionine → PPi + Phosphate + H+ + Se-Adenosylselenomethionine in the cytosol. ATP:L-selenomethione S-adenosyltransferase (EC 2.5.1.6), encoded by NZ_CP007443_1_562.
Subsystem: S-adenosyl-L-methionine biosynthesis

- Pyruvate + CoA → Acetyl-CoA + Formate in the cytosol. Acetyl-CoA:formate C-acetyltransferase (EC 2.3.1.54), encoded by NZ_CP007443_1_1056.
- CoA + 2-Oxobutyrate → Formate + Propionyl-CoA in the cytosol. propanoyl-CoA:formate C-propanoyltransferase (EC 2.3.1.54), encoded by NZ_CP007443_1_1056.
Subsystem: reductive monocarboxylic acid cycle

- NAD + D-Malate → CO2 + Pyruvate + NADH in the cytosol. (R)-Malate:NAD+ oxidoreductase (decarboxylating) (EC 1.1.1.83), encoded by NZ_CP007443_1_1399.
Subsystem: gentisate degradation II

- NAD + D-Malate → CO2 + Pyruvate + NADH in the cytosol. (R)-Malate:NAD+ oxidoreductase (decarboxylating) (EC 1.1.1.83), encoded by NZ_CP007443_1_1399.
Subsystem: D-malate degradation

- L-Serine → Pyruvate + NH3 in the cytosol. L-serine ammonia-lyase (EC 4.3.1.19), encoded by NZ_CP007443_1_1690.
- H2O + 2-iminiopropanoate → Pyruvate + NH3 in the cytosol. 2-iminopropanoate deaminase (EC 3.5.99.10), no gene assigned.
Subsystem: L-serine degradation

- NAD + CoA + Acetaldehyde ⇌ H+ + NADH + Acetyl-CoA in the cytosol. acetaldehyde:NAD+ oxidoreductase (CoA-acetylating) (EC 1.2.1.10), encoded by NZ_CP007443_1_328.
- NAD + CoA + Butanal ⇌ H+ + NADH + Butyryl-CoA in the cytosol. butanal:NAD+ oxidoreductase (CoA-acylating) (EC 1.2.1.10), encoded by NZ_CP007443_1_328.
Subsystem: 2-aminoethylphosphonate degradation I

- NAD + CoA + Acetaldehyde ⇌ H+ + NADH + Acetyl-CoA in the cytosol. acetaldehyde:NAD+ oxidoreductase (CoA-acetylating) (EC 1.2.1.10), encoded by NZ_CP007443_1_328.
- NAD + CoA + Butanal ⇌ H+ + NADH + Butyryl-CoA in the cytosol. butanal:NAD+ oxidoreductase (CoA-acylating) (EC 1.2.1.10), encoded by NZ_CP007443_1_328.
Subsystem: 2-hydroxypenta-2,4-dienoate degradation

- NAD + CoA + Acetaldehyde ⇌ H+ + NADH + Acetyl-CoA in the cytosol. acetaldehyde:NAD+ oxidoreductase (CoA-acetylating) (EC 1.2.1.10), encoded by NZ_CP007443_1_328.
- NAD + CoA + Butanal ⇌ H+ + NADH + Butyryl-CoA in the cytosol. butanal:NAD+ oxidoreductase (CoA-acylating) (EC 1.2.1.10), encoded by NZ_CP007443_1_328.
Subsystem: triethylamine degradation

- NAD + CoA + Acetaldehyde ⇌ H+ + NADH + Acetyl-CoA in the cytosol. acetaldehyde:NAD+ oxidoreductase (CoA-acetylating) (EC 1.2.1.10), encoded by NZ_CP007443_1_328.
- NAD + CoA + Butanal ⇌ H+ + NADH + Butyryl-CoA in the cytosol. butanal:NAD+ oxidoreductase (CoA-acylating) (EC 1.2.1.10), encoded by NZ_CP007443_1_328.
Subsystem: 2-deoxy-D-ribose degradation I

- NAD + CoA + Acetaldehyde ⇌ H+ + NADH + Acetyl-CoA in the cytosol. acetaldehyde:NAD+ oxidoreductase (CoA-acetylating) (EC 1.2.1.10), encoded by NZ_CP007443_1_328.
- NAD + CoA + Butanal ⇌ H+ + NADH + Butyryl-CoA in the cytosol. butanal:NAD+ oxidoreductase (CoA-acylating) (EC 1.2.1.10), encoded by NZ_CP007443_1_328.
Subsystem: sulfoacetaldehyde degradation IV

- Phosphate + Acetyl-CoA ⇌ CoA + Acetylphosphate in the cytosol. acetyl-CoA:phosphate acetyltransferase (EC 2.3.1.8), encoded by NZ_CP007443_1_738.
- Phosphate + Sulfoacetaldehyde → Acetylphosphate + Sulfite in the cytosol. acetyl-phosphate:sulfite S-acetyltransferase (acyl-phosphate hydrolysing, 2-oxoethyl-forming) (EC 2.3.3.15), encoded by NZ_CP007443_1_231.
Subsystem: sulfoacetaldehyde degradation I

- Phosphate + Acetyl-CoA ⇌ CoA + Acetylphosphate in the cytosol. acetyl-CoA:phosphate acetyltransferase (EC 2.3.1.8), encoded by NZ_CP007443_1_738.
- Phosphate + Sulfoacetaldehyde → Acetylphosphate + Sulfite in the cytosol. acetyl-phosphate:sulfite S-acetyltransferase (acyl-phosphate hydrolysing, 2-oxoethyl-forming) (EC 2.3.3.15), encoded by NZ_CP007443_1_231.
Subsystem: sulfolactate degradation II

- H2O + NAD + L-Glutamate ⇌ H+ + NADH + 2-Oxoglutarate + NH3 in the cytosol. L-Glutamate:NAD+ oxidoreductase (deaminating) (EC 1.4.1.3), encoded by NZ_CP007443_1_8.
- 2-Oxoglutarate + L-Alanine ⇌ Pyruvate + L-Glutamate in the cytosol. L-Alanine:2-oxoglutarate aminotransferase (EC 2.6.1.2), encoded by NZ_CP007443_1_892.
Subsystem: L-alanine degradation II (to D-lactate)

- H2O + NAD + L-Glutamate ⇌ H+ + NADH + 2-Oxoglutarate + NH3 in the cytosol. L-Glutamate:NAD+ oxidoreductase (deaminating) (EC 1.4.1.3), encoded by NZ_CP007443_1_8.
Subsystem: L-glutamate degradation I

- H2O + NAD + L-Glutamate ⇌ H+ + NADH + 2-Oxoglutarate + NH3 in the cytosol. L-Glutamate:NAD+ oxidoreductase (deaminating) (EC 1.4.1.3), encoded by NZ_CP007443_1_8.
- H2O + NADP + L-Glutamate ⇌ H+ + NADPH + 2-Oxoglutarate + NH3 in the cytosol. L-Glutamate:NADP+ oxidoreductase (deaminating) (EC 1.4.1.3, 1.4.1.4), encoded by (NZ_CP007443_1_803 and NZ_CP007443_1_804) or NZ_CP007443_1_8.
Subsystem: L-glutamate biosynthesis II

- H2O + NAD + L-Glutamate ⇌ H+ + NADH + 2-Oxoglutarate + NH3 in the cytosol. L-Glutamate:NAD+ oxidoreductase (deaminating) (EC 1.4.1.3), encoded by NZ_CP007443_1_8.
Subsystem: 4-aminobutanoate degradation V

- H2O + NAD + L-Glutamate ⇌ H+ + NADH + 2-Oxoglutarate + NH3 in the cytosol. L-Glutamate:NAD+ oxidoreductase (deaminating) (EC 1.4.1.3), encoded by NZ_CP007443_1_8.
- H2O + NADP + L-Glutamate ⇌ H+ + NADPH + 2-Oxoglutarate + NH3 in the cytosol. L-Glutamate:NADP+ oxidoreductase (deaminating) (EC 1.4.1.3, 1.4.1.4), encoded by (NZ_CP007443_1_803 and NZ_CP007443_1_804) or NZ_CP007443_1_8.
Subsystem: L-glutamate degradation X

- H2O + NAD + L-Glutamate ⇌ H+ + NADH + 2-Oxoglutarate + NH3 in the cytosol. L-Glutamate:NAD+ oxidoreductase (deaminating) (EC 1.4.1.3), encoded by NZ_CP007443_1_8.
Subsystem: ethene biosynthesis IV (engineered)

- H2O + NADP + L-Glutamate ⇌ H+ + NADPH + 2-Oxoglutarate + NH3 in the cytosol. L-Glutamate:NADP+ oxidoreductase (deaminating) (EC 1.4.1.3, 1.4.1.4), encoded by (NZ_CP007443_1_803 and NZ_CP007443_1_804) or NZ_CP007443_1_8.
Subsystem: L-glutamate biosynthesis III

- 2-Oxoglutarate + L-Alanine ⇌ Pyruvate + L-Glutamate in the cytosol. L-Alanine:2-oxoglutarate aminotransferase (EC 2.6.1.2), encoded by NZ_CP007443_1_892.
Subsystem: L-alanine biosynthesis II

- 2-Oxoglutarate + L-Alanine ⇌ Pyruvate + L-Glutamate in the cytosol. L-Alanine:2-oxoglutarate aminotransferase (EC 2.6.1.2), encoded by NZ_CP007443_1_892.
Subsystem: PWY-8189

- H2O + NADP + 2,5-Dioxopentanoate ⇌ 2 H+ + NADPH + 2-Oxoglutarate in the cytosol. 2,5-dioxopentanoate:NADP+ 5-oxidoreductase (EC 1.2.1.3), encoded by NZ_CP007443_1_328.
Subsystem: trans-4-hydroxy-L-proline degradation II

- H2O + NADP + 2,5-Dioxopentanoate ⇌ 2 H+ + NADPH + 2-Oxoglutarate in the cytosol. 2,5-dioxopentanoate:NADP+ 5-oxidoreductase (EC 1.2.1.3), encoded by NZ_CP007443_1_328.
- L-Arabinonate → H2O + 2-Dehydro-3-deoxy-L-pentonate in the cytosol. L-Arabinonate hydro-lyase (EC 4.2.1.25), encoded by NZ_CP007443_1_560.
Subsystem: L-arabinose degradation III

- H2O + NADP + 2,5-Dioxopentanoate ⇌ 2 H+ + NADPH + 2-Oxoglutarate in the cytosol. 2,5-dioxopentanoate:NADP+ 5-oxidoreductase (EC 1.2.1.3), encoded by NZ_CP007443_1_328.
Subsystem: D-galacturonate degradation II

- H2O + NADP + 2,5-Dioxopentanoate ⇌ 2 H+ + NADPH + 2-Oxoglutarate in the cytosol. 2,5-dioxopentanoate:NADP+ 5-oxidoreductase (EC 1.2.1.3), encoded by NZ_CP007443_1_328.
Subsystem: D-galactarate degradation II

- H2O + NADP + 2,5-Dioxopentanoate ⇌ 2 H+ + NADPH + 2-Oxoglutarate in the cytosol. 2,5-dioxopentanoate:NADP+ 5-oxidoreductase (EC 1.2.1.3), encoded by NZ_CP007443_1_328.
Subsystem: D-glucarate degradation II

- H2O + NADP + 2,5-Dioxopentanoate ⇌ 2 H+ + NADPH + 2-Oxoglutarate in the cytosol. 2,5-dioxopentanoate:NADP+ 5-oxidoreductase (EC 1.2.1.3), encoded by NZ_CP007443_1_328.
Subsystem: D-glucuronate degradation II

- H2O + NADP + 2,5-Dioxopentanoate ⇌ 2 H+ + NADPH + 2-Oxoglutarate in the cytosol. 2,5-dioxopentanoate:NADP+ 5-oxidoreductase (EC 1.2.1.3), encoded by NZ_CP007443_1_328.
Subsystem: L-lyxonate degradation

- H2O + NADP + 2,5-Dioxopentanoate ⇌ 2 H+ + NADPH + 2-Oxoglutarate in the cytosol. 2,5-dioxopentanoate:NADP+ 5-oxidoreductase (EC 1.2.1.3), encoded by NZ_CP007443_1_328.
Subsystem: D-xylose degradation V

- 2 H+ + O2 + Oxalate → 2 CO2 + H2O2 in the cytosol. oxalate:oxygen oxidoreductase (EC 1.2.3.4), encoded by NZ_CP007443_1_1475 or NZ_CP007443_1_1617.
Subsystem: oxalate degradation IV

- H2O + 2 NAD + UDP-glucose ⇌ 3 H+ + 2 NADH + UDPglucuronate in the cytosol. UDP-glucose:NAD+ 6-oxidoreductase (EC 1.1.1.22), encoded by NZ_CP007443_1_1538.
Subsystem: UDP-alpha-D-glucuronate biosynthesis (from UDP-glucose)

- H2O + 2 NAD + UDP-glucose ⇌ 3 H+ + 2 NADH + UDPglucuronate in the cytosol. UDP-glucose:NAD+ 6-oxidoreductase (EC 1.1.1.22), encoded by NZ_CP007443_1_1538.
- UDP-N-acetylglucosamine ⇌ UDP-N-acetyl-D-galactosamine in the cytosol. UDP-N-acetyl-D-glucosamine 4-epimerase (EC 5.1.3.2), encoded by NZ_CP007443_1_400.
Subsystem: teichuronic acid biosynthesis (B. subtilis 168)

- ATP + Acetate ⇌ ADP + Acetylphosphate in the cytosol. ATP:acetate phosphotransferase (EC 2.7.2.1), encoded by NZ_CP007443_1_546 or NZ_CP007443_1_739.
- ATP + Propionate ⇌ ADP + Propionyl phosphate in the cytosol. ATP:propanoate phosphotransferase (EC 2.7.2.15, 2.7.2.1), encoded by NZ_CP007443_1_546 or NZ_CP007443_1_739.
Subsystem: glycine degradation (Stickland reaction)

- H2O + CO2 + Phosphoenolpyruvate → Phosphate + H+ + Oxaloacetate in the cytosol. phosphate:oxaloacetate carboxy-lyase (adding phosphate;phosphoenolpyruvate-forming) (EC 4.1.1.31), encoded by NZ_CP007443_1_14.
Subsystem: CO2 fixation into oxaloacetate (anaplerotic)

- Glyoxalate + L-Alanine → Pyruvate + Glycine in the cytosol. L-Alanine:glyoxylate aminotransferase (EC 2.6.1.44), encoded by NZ_CP007443_1_255 or NZ_CP007443_1_997.
Subsystem: glycine biosynthesis III

- ATP + CoA + Succinate ⇌ Phosphate + ADP + Succinyl-CoA in the cytosol. Succinate:CoA ligase (ADP-forming) (EC 6.2.1.5), encoded by NZ_CP007443_1_864 and NZ_CP007443_1_865.
- H+ + ATP + CoA + Itaconate ⇌ Phosphate + ADP + Itaconyl-CoA in the cytosol. Itaconate:CoA ligase (ADP-forming) (EC 6.2.1.5), encoded by NZ_CP007443_1_864 and NZ_CP007443_1_865.
Subsystem: adipate biosynthesis

- ATP + CoA + Succinate ⇌ Phosphate + ADP + Succinyl-CoA in the cytosol. Succinate:CoA ligase (ADP-forming) (EC 6.2.1.5), encoded by NZ_CP007443_1_864 and NZ_CP007443_1_865.
- H+ + ATP + CoA + Itaconate ⇌ Phosphate + ADP + Itaconyl-CoA in the cytosol. Itaconate:CoA ligase (ADP-forming) (EC 6.2.1.5), encoded by NZ_CP007443_1_864 and NZ_CP007443_1_865.
Subsystem: adipate degradation

- UDP-N-acetylglucosamine ⇌ UDP-N-acetyl-D-galactosamine in the cytosol. UDP-N-acetyl-D-glucosamine 4-epimerase (EC 5.1.3.2), encoded by NZ_CP007443_1_400.
Subsystem: UDP-N-acetyl-D-galactosamine biosynthesis I

- ATP + L-Aspartate ⇌ ADP + 4-Phospho-L-aspartate in the cytosol. ATP:L-aspartate 4-phosphotransferase (EC 2.7.2.4), no gene assigned.
- Phosphate + NADP + L-Aspartate4-semialdehyde ⇌ H+ + NADPH + 4-Phospho-L-aspartate in the cytosol. L-Aspartate-4-semialdehyde:NADP+ oxidoreductase (phosphorylating) (EC 1.2.1.11), encoded by NZ_CP007443_1_152.
Subsystem: ectoine biosynthesis

- ATP + L-Aspartate ⇌ ADP + 4-Phospho-L-aspartate in the cytosol. ATP:L-aspartate 4-phosphotransferase (EC 2.7.2.4), no gene assigned.
- Phosphate + NADP + L-Aspartate4-semialdehyde ⇌ H+ + NADPH + 4-Phospho-L-aspartate in the cytosol. L-Aspartate-4-semialdehyde:NADP+ oxidoreductase (phosphorylating) (EC 1.2.1.11), encoded by NZ_CP007443_1_152.
Subsystem: spermidine biosynthesis II

- ATP + L-Aspartate ⇌ ADP + 4-Phospho-L-aspartate in the cytosol. ATP:L-aspartate 4-phosphotransferase (EC 2.7.2.4), no gene assigned.
- Phosphate + NADP + L-Aspartate4-semialdehyde ⇌ H+ + NADPH + 4-Phospho-L-aspartate in the cytosol. L-Aspartate-4-semialdehyde:NADP+ oxidoreductase (phosphorylating) (EC 1.2.1.11), encoded by NZ_CP007443_1_152.
Subsystem: PWY-6559-2

- ATP + L-Aspartate ⇌ ADP + 4-Phospho-L-aspartate in the cytosol. ATP:L-aspartate 4-phosphotransferase (EC 2.7.2.4), no gene assigned.
- Phosphate + NADP + L-Aspartate4-semialdehyde ⇌ H+ + NADPH + 4-Phospho-L-aspartate in the cytosol. L-Aspartate-4-semialdehyde:NADP+ oxidoreductase (phosphorylating) (EC 1.2.1.11), encoded by NZ_CP007443_1_152.
Subsystem: norspermidine biosynthesis

- ATP + L-Aspartate ⇌ ADP + 4-Phospho-L-aspartate in the cytosol. ATP:L-aspartate 4-phosphotransferase (EC 2.7.2.4), no gene assigned.
- Phosphate + NADP + L-Aspartate4-semialdehyde ⇌ H+ + NADPH + 4-Phospho-L-aspartate in the cytosol. L-Aspartate-4-semialdehyde:NADP+ oxidoreductase (phosphorylating) (EC 1.2.1.11), encoded by NZ_CP007443_1_152.
Subsystem: grixazone biosynthesis

- ATP + L-Aspartate ⇌ ADP + 4-Phospho-L-aspartate in the cytosol. ATP:L-aspartate 4-phosphotransferase (EC 2.7.2.4), no gene assigned.
- Phosphate + NADP + L-Aspartate4-semialdehyde ⇌ H+ + NADPH + 4-Phospho-L-aspartate in the cytosol. L-Aspartate-4-semialdehyde:NADP+ oxidoreductase (phosphorylating) (EC 1.2.1.11), encoded by NZ_CP007443_1_152.
Subsystem: L-methionine biosynthesis IV

- ATP + L-Aspartate ⇌ ADP + 4-Phospho-L-aspartate in the cytosol. ATP:L-aspartate 4-phosphotransferase (EC 2.7.2.4), no gene assigned.
- Phosphate + NADP + L-Aspartate4-semialdehyde ⇌ H+ + NADPH + 4-Phospho-L-aspartate in the cytosol. L-Aspartate-4-semialdehyde:NADP+ oxidoreductase (phosphorylating) (EC 1.2.1.11), encoded by NZ_CP007443_1_152.
Subsystem: platensimycin biosynthesis

- ATP + L-Aspartate ⇌ ADP + 4-Phospho-L-aspartate in the cytosol. ATP:L-aspartate 4-phosphotransferase (EC 2.7.2.4), no gene assigned.
- Phosphate + NADP + L-Aspartate4-semialdehyde ⇌ H+ + NADPH + 4-Phospho-L-aspartate in the cytosol. L-Aspartate-4-semialdehyde:NADP+ oxidoreductase (phosphorylating) (EC 1.2.1.11), encoded by NZ_CP007443_1_152.
Subsystem: cremeomycin biosynthesis

- ATP + NH3 + L-Aspartate → PPi + 2 H+ + AMP + L-Asparagine in the cytosol. L-Aspartate:ammonia ligase (AMP-forming) (EC 6.3.5.4), encoded by NZ_CP007443_1_1139.
- H2O + ATP + L-Glutamine + L-Aspartate → PPi + 2 H+ + AMP + L-Glutamate + L-Asparagine in the cytosol. L-aspartate:L-glutamine amido-ligase (AMP-forming) (EC 6.3.5.4), encoded by NZ_CP007443_1_1139.
Subsystem: L-asparagine biosynthesis I

- ATP + NH3 + L-Aspartate → PPi + 2 H+ + AMP + L-Asparagine in the cytosol. L-Aspartate:ammonia ligase (AMP-forming) (EC 6.3.5.4), encoded by NZ_CP007443_1_1139.
Subsystem: L-asparagine biosynthesis II

- H2O + L-Asparagine → NH3 + L-Aspartate in the cytosol. L-Asparagine amidohydrolase (EC 3.5.1.38, 3.5.1.2), encoded by NZ_CP007443_1_1194 or NZ_CP007443_1_45.
Subsystem: PWY-8402

- H+ + L-Aspartate → CO2 + beta-Alanine in the cytosol. L-aspartate 1-carboxy-lyase (beta-alanine-forming) (EC 4.1.1.15), encoded by NZ_CP007443_1_1447.
Subsystem: beta-alanine biosynthesis III

- L-Aspartate → NH3 + Fumarate in the cytosol. L-Aspartate ammonia-lyase (EC 3.5.1.38, 3.5.1.2), encoded by NZ_CP007443_1_1194 or NZ_CP007443_1_45.
Subsystem: PWY-8419

- 2-Oxoglutarate + L-Phenylalanine ⇌ L-Glutamate + Phenylpyruvate in the cytosol. L-Phenylalanine:2-oxoglutarate aminotransferase (EC 2.6.1.1, 2.6.1.57, 2.6.1.27), encoded by NZ_CP007443_1_206 or NZ_CP007443_1_255.
Subsystem: L-homophenylalanine biosynthesis

- NAD + L-Lactate ⇌ H+ + Pyruvate + NADH in the cytosol. (S)-Lactate:NAD+ oxidoreductase (EC 1.1.1.27), encoded by NZ_CP007443_1_1178.
- NAD + 3-Mercaptolactate ⇌ H+ + NADH + Mercaptopyruvate in the cytosol. 3-Mercaptolactate:NAD+ oxidoreductase (EC 1.1.1.27), encoded by NZ_CP007443_1_1178.
Subsystem: pyruvate fermentation to lactate

- ATP + Acetyl-CoA + H2CO3 → Phosphate + H+ + ADP + Malonyl-CoA in the cytosol. Acetyl-CoA:carbon-dioxide ligase (ADP-forming) (EC 6.4.1.2), encoded by NZ_CP007443_1_264 or NZ_CP007443_1_265.
Subsystem: jadomycin biosynthesis

- L-Threonine → Acetaldehyde + Glycine in the cytosol. L-threonine acetaldehyde-lyase (glycine-forming) (EC 4.1.2.48, 4.1.2.5), no gene assigned.
- L-Allothreonine ⇌ Acetaldehyde + Glycine in the cytosol. L-Allothreonine acetaldehyde-lyase (EC 4.1.2.48, 4.1.2.5), no gene assigned.
Subsystem: glycine biosynthesis IV

- ATP + H2CO3 + Urea → Phosphate + H+ + ADP + Allophanate in the cytosol. Urea:carbon-dioxide ligase (ADP-forming) (EC 6.3.4.6), encoded by NZ_CP007443_1_264.
- H2O + CO2 + ATP + Urea → Phosphate + 2 H+ + ADP + Allophanate in the cytosol. Urea carboxylase (EC 6.3.4.6), encoded by NZ_CP007443_1_264.
Subsystem: urea degradation I

- H+ + NADH + Glycerone-phosphate → NAD + Glycerol-3-phosphate in the cytosol. sn-Glycerol-3-phosphate:NAD+ 2-oxidoreductase (EC 1.1.1.94), encoded by NZ_CP007443_1_194.
- H+ + NADPH + Glycerone-phosphate → NADP + Glycerol-3-phosphate in the cytosol. sn-Glycerol-3-phosphate:NADP+ 2-oxidoreductase (EC 1.1.1.94), encoded by NZ_CP007443_1_194.
Subsystem: CDP-diacylglycerol biosynthesis I

- H+ + NADH + Glycerone-phosphate → NAD + Glycerol-3-phosphate in the cytosol. sn-Glycerol-3-phosphate:NAD+ 2-oxidoreductase (EC 1.1.1.94), encoded by NZ_CP007443_1_194.
- H+ + NADPH + Glycerone-phosphate → NADP + Glycerol-3-phosphate in the cytosol. sn-Glycerol-3-phosphate:NADP+ 2-oxidoreductase (EC 1.1.1.94), encoded by NZ_CP007443_1_194.
Subsystem: CDP-diacylglycerol biosynthesis III

- H+ + NADH + Glycerone-phosphate → NAD + Glycerol-3-phosphate in the cytosol. sn-Glycerol-3-phosphate:NAD+ 2-oxidoreductase (EC 1.1.1.94), encoded by NZ_CP007443_1_194.
- H+ + NADPH + Glycerone-phosphate → NADP + Glycerol-3-phosphate in the cytosol. sn-Glycerol-3-phosphate:NADP+ 2-oxidoreductase (EC 1.1.1.94), encoded by NZ_CP007443_1_194.
Subsystem: CDP-diacylglycerol biosynthesis II

- 2-Oxoglutarate + L-Cysteine ⇌ L-Glutamate + Mercaptopyruvate in the cytosol. L-Cysteine:2-oxoglutarate aminotransferase (EC 2.6.1.1, 2.6.1.57, 2.6.1.27), encoded by NZ_CP007443_1_206 or NZ_CP007443_1_255.
Subsystem: L-cysteine degradation III

- 2 H+ + NADH + beta-Alanine ⇌ H2O + NAD + 3-Aminopropanal in the cytosol. 3-aminopropanal:NAD+ oxidoreductase (EC 1.2.1.3), encoded by NZ_CP007443_1_328.
- H2O + NAD + 4-Aminobutanal → 2 H+ + NADH + GABA in the cytosol. 4-aminobutanal:NAD+ 1-oxidoreductase (EC 1.2.1.3), encoded by NZ_CP007443_1_328.
Subsystem: putrescine degradation V

- H2O + Glycine + 5-10-Methylenetetrahydrofolate ⇌ L-Serine + Tetrahydrofolate in the cytosol. 5,10-Methylenetetrahydrofolate:glycine hydroxymethyltransferase (EC 2.1.2.1), encoded by NZ_CP007443_1_959.
- L-Serine + H4MPT → H2O + Glycine + 5,10-Methylenetetrahydromethanopterin in the cytosol. 5,10-methylenetetrahydromethanopterin:glycine hydroxymethyltransferase (EC 2.1.2.1), encoded by NZ_CP007443_1_959. Closed in the default model.
Subsystem: glycine biosynthesis I

- PRPP + Uracil → PPi + H+ + UMP in the cytosol. UMP:diphosphate phospho-alpha-D-ribosyltransferase (EC 2.4.2.9), encoded by NZ_CP007443_1_135.
Subsystem: pyrimidine nucleobases salvage I

- NH3 + Chorismate → H2O + H+ + Pyruvate + Anthranilate in the cytosol. chorismate pyruvate-lyase (amino-accepting; anthranilate-forming) (EC 4.1.3.27), encoded by NZ_CP007443_1_845.
- L-Glutamine + Chorismate → H+ + Pyruvate + L-Glutamate + Anthranilate in the cytosol. Chorismate pyruvate-lyase (amino-accepting) (EC 4.1.3.27), encoded by NZ_CP007443_1_845.
Subsystem: 4-hydroxy-2(1H)-quinolone biosynthesis

- NAD + Glycerol ⇌ H+ + NADH + D-Glyceraldehyde in the cytosol. Glycerol:NAD+ oxidoreductase (EC 1.1.1.1), encoded by NZ_CP007443_1_1222 or NZ_CP007443_1_1645 or NZ_CP007443_1_328 or NZ_CP007443_1_411 or NZ_CP007443_1_935.
Subsystem: cytidine-5'-diphosphate-glycerol biosynthesis

- ATP + ribose-5-phosphate → H+ + AMP + PRPP in the cytosol. ATP:D-ribose-5-phosphate diphosphotransferase (EC 2.7.6.1), encoded by NZ_CP007443_1_1547 or NZ_CP007443_1_955.
- ATP + alpha-D-Ribose 5-phosphate → H+ + AMP + PRPP in the cytosol. ATP:D-ribose-5-phosphate diphosphotransferase (EC 2.7.6.1), encoded by NZ_CP007443_1_1547 or NZ_CP007443_1_955.
Subsystem: PRPP biosynthesis

- ribose-5-phosphate ⇌ D-Ribulose5-phosphate in the cytosol. D-ribose-5-phosphate aldose-ketose-isomerase (EC 5.3.1.6), encoded by NZ_CP007443_1_370.
- alpha-D-Ribose 5-phosphate ⇌ D-Ribulose5-phosphate in the cytosol. D-ribose-5-phosphate aldose-ketose-isomerase (EC 5.3.1.6), encoded by NZ_CP007443_1_370.
Subsystem: RIB5PISOM-RXN-PWY

- Ribose 1-phosphate ⇌ ribose-5-phosphate in the cytosol. D-Ribose 1,5-phosphomutase (EC 5.4.2.2), encoded by NZ_CP007443_1_374.
- Ribose 1-phosphate ⇌ alpha-D-Ribose 5-phosphate in the cytosol. D-Ribose 1,5-phosphomutase (EC 5.4.2.2), encoded by NZ_CP007443_1_374.
Subsystem: purine ribonucleosides degradation

- Phosphate + NAD + Glyceraldehyde3-phosphate ⇌ H+ + NADH + 1,3-Bisphospho-D-glycerate in the cytosol. D-Glyceraldehyde-3-phosphate:NAD+ oxidoreductase(phosphorylating) (EC 1.2.1.12), encoded by NZ_CP007443_1_1141.
- H+ + NADPH + 1,3-Bisphospho-D-glycerate → Phosphate + NADP + Glyceraldehyde3-phosphate in the cytosol. D-Glyceraldehyde-3-phosphate:NADP+ oxidoreductase(phosphorylating) (EC 1.2.1.13), encoded by NZ_CP007443_1_1141.
Subsystem: GAPDHSYNEC-RXN-PWY

- H2O + Uridine ⇌ Uracil + D-Ribose in the cytosol. Uridine ribohydrolase (EC 3.2.2.3), encoded by NZ_CP007443_1_1314 or NZ_CP007443_1_1475 or NZ_CP007443_1_1544.
- H2O + Uridine ⇌ Uracil + beta-D-Ribofuranose in the cytosol. Uridine ribohydrolase (EC 3.2.2.3), encoded by NZ_CP007443_1_1314 or NZ_CP007443_1_1475 or NZ_CP007443_1_1544.
Subsystem: pyrimidine ribonucleosides salvage II

- Isopentenyldiphosphate ⇌ DMAPP in the cytosol. Isopentenyl-diphosphate delta3-delta2-isomerase (EC 5.3.3.2), no gene assigned.
- Isopentenyl phosphate ⇌ DMAP in the cytosol. Isopentenyl phosphate isomerase (EC 5.3.3.2), no gene assigned.
Subsystem: mevalonate pathway II (archaea)

- Isopentenyldiphosphate ⇌ DMAPP in the cytosol. Isopentenyl-diphosphate delta3-delta2-isomerase (EC 5.3.3.2), no gene assigned.
- Isopentenyl phosphate ⇌ DMAP in the cytosol. Isopentenyl phosphate isomerase (EC 5.3.3.2), no gene assigned.
Subsystem: bisabolene biosynthesis (engineered)

- Isopentenyldiphosphate ⇌ DMAPP in the cytosol. Isopentenyl-diphosphate delta3-delta2-isomerase (EC 5.3.3.2), no gene assigned.
- Isopentenyl phosphate ⇌ DMAP in the cytosol. Isopentenyl phosphate isomerase (EC 5.3.3.2), no gene assigned.
Subsystem: isoprene biosynthesis II (engineered)

- Isopentenyldiphosphate ⇌ DMAPP in the cytosol. Isopentenyl-diphosphate delta3-delta2-isomerase (EC 5.3.3.2), no gene assigned.
- Isopentenyl phosphate ⇌ DMAP in the cytosol. Isopentenyl phosphate isomerase (EC 5.3.3.2), no gene assigned.
Subsystem: mevalonate pathway I

- NADP + 5-10-Methylenetetrahydrofolate ⇌ NADPH + 5-10-Methenyltetrahydrofolate in the cytosol. 5,10-methylenetetrahydrofolate:NADP+ oxidoreductase (EC 1.5.1.5), encoded by NZ_CP007443_1_722.
- H2O + 5-10-Methenyltetrahydrofolate ⇌ H+ + 10-Formyltetrahydrofolate in the cytosol. 5,10-Methenyltetrahydrofolate 5-hydrolase(decyclizing) (EC 3.5.4.9), encoded by NZ_CP007443_1_722.
Subsystem: formaldehyde oxidation VII (THF pathway)

- PRPP + Guanine → PPi + H+ + GMP in the cytosol. GMP:diphosphate 5-phospho-alpha-D-ribosyltransferase (EC 2.4.2.22), encoded by NZ_CP007443_1_863.
- PRPP + XAN → PPi + H+ + XMP in the cytosol. XMP:pyrophosphate phosphoribosyltransferase (EC 2.4.2.22), encoded by NZ_CP007443_1_742.
Subsystem: xanthine and xanthosine salvage

- H2O + S-Ribosylhomocysteine ⇌ Homocysteine + D-Ribose in the cytosol. S-(5-deoxy-D-ribos-5-yl)-L-homocysteine homocysteine-lyase (EC 4.4.1.21), encoded by NZ_CP007443_1_510.
- S-Ribosylhomocysteine ⇌ Homocysteine + 4-5-dihydroxy-2-3-pentanedione in the cytosol. S-ribosylhomocysteine lyase (EC 4.4.1.21), encoded by NZ_CP007443_1_510.
Subsystem: autoinducer AI-2 biosynthesis I

- H2O + S-Ribosylhomocysteine ⇌ Homocysteine + D-Ribose in the cytosol. S-(5-deoxy-D-ribos-5-yl)-L-homocysteine homocysteine-lyase (EC 4.4.1.21), encoded by NZ_CP007443_1_510.
- S-Ribosylhomocysteine ⇌ Homocysteine + 4-5-dihydroxy-2-3-pentanedione in the cytosol. S-ribosylhomocysteine lyase (EC 4.4.1.21), encoded by NZ_CP007443_1_510.
Subsystem: autoinducer AI-2 biosynthesis II (Vibrio)

- ATP + D-Mannose → H+ + ADP + D-mannose-6-phosphate in the cytosol. ATP:D-mannose 6-phosphotransferase (EC 2.7.1.1, 2.7.1.2), encoded by NZ_CP007443_1_1024.
Subsystem: CMP-2-keto-3-deoxy-D-glycero-D-galacto-nononate biosynthesis

- ATP + D-Mannose → H+ + ADP + D-mannose-6-phosphate in the cytosol. ATP:D-mannose 6-phosphotransferase (EC 2.7.1.1, 2.7.1.2), encoded by NZ_CP007443_1_1024.
Subsystem: PWY3O-1743

- Carbamoylphosphate + Ornithine → Phosphate + H+ + Citrulline in the cytosol. Carbamoyl-phosphate:L-ornithine carbamoyltransferase (EC 2.1.3.3), encoded by NZ_CP007443_1_996.
Subsystem: ARGDEGRAD-PWY2

- Carbamoylphosphate + Ornithine → Phosphate + H+ + Citrulline in the cytosol. Carbamoyl-phosphate:L-ornithine carbamoyltransferase (EC 2.1.3.3), encoded by NZ_CP007443_1_996.
Subsystem: L-citrulline degradation

- Carbamoylphosphate + Ornithine → Phosphate + H+ + Citrulline in the cytosol. Carbamoyl-phosphate:L-ornithine carbamoyltransferase (EC 2.1.3.3), encoded by NZ_CP007443_1_996.
Subsystem: PWY-8187

- NAD + L-Threonine → H+ + NADH + L-2-Amino-acetoacetate in the cytosol. L-Threonine:NAD+ oxidoreductase (EC 1.1.1.103), encoded by NZ_CP007443_1_411.
Subsystem: aminopropanol phosphate biosynthesis II

- NAD + L-Threonine → H+ + NADH + L-2-Amino-acetoacetate in the cytosol. L-Threonine:NAD+ oxidoreductase (EC 1.1.1.103), encoded by NZ_CP007443_1_411.
Subsystem: L-threonine degradation II

- UDP-L-arabinose ⇌ UDP-xylose in the cytosol. UDP-L-arabinose 4-epimerase (EC 5.1.3.5), encoded by NZ_CP007443_1_400.
Subsystem: UDP-beta-L-arabinose biosynthesis I (from UDP-alpha-D-xylose)

- ATP + L-Glutamate + Methanamine → Phosphate + H+ + ADP + N5-Methyl-L-glutamine in the cytosol. L-Glutamate:methylamine ligase (ADP-forming) (EC 6.3.4.12), encoded by NZ_CP007443_1_1192.
Subsystem: methylamine degradation II

- D-Glucose ⇌ beta-D-Glucose in the cytosol. D-glucose 1-epimerase (EC 5.1.3.3), no gene assigned.
- beta D-Galactose ⇌ Galactose in the cytosol. aldose-1-epimerase (EC 5.1.3.3), no gene assigned.
Subsystem: trehalose degradation VI (periplasmic)

- ATP + D-Lyxulose → H+ + ADP + D-Xylulose5-phosphate in the cytosol. ATP:D-xylulose 5-phosphotransferase (EC 2.7.1.17), encoded by NZ_CP007443_1_440.
Subsystem: D-arabitol degradation

- H2O + 5-10-Methenyltetrahydrofolate ⇌ H+ + 10-Formyltetrahydrofolate in the cytosol. 5,10-Methenyltetrahydrofolate 5-hydrolase(decyclizing) (EC 3.5.4.9), encoded by NZ_CP007443_1_722.
Subsystem: tetrahydrofolate salvage from 5,10-methenyltetrahydrofolate

- H+ + L-Cysteate → CO2 + Taurine in the cytosol. 3-Sulfo-L-alanine carboxy-lyase (taurine-forming) (EC 4.1.1.15), encoded by NZ_CP007443_1_1447 or NZ_CP007443_1_500.
Subsystem: taurine biosynthesis I

- ATP + Butyrate ⇌ ADP + Butanoylphosphate in the cytosol. ATP:butanoate 1-phosphotransferase (EC 2.7.2.7, 2.7.2.1, 2.7.2.15, 2.7.2.14), no gene assigned.
- H+ + ATP + Isobutyrate ⇌ ADP + 2-Methylpropionyl phosphate in the cytosol. ATP:branched-chain-fatty-acid 1-phosphotransferase (EC 2.7.2.7, 2.7.2.1, 2.7.2.15, 2.7.2.14), no gene assigned.
Subsystem: pyruvate fermentation to butanoate

- L-Glutamine + Chorismate ⇌ L-Glutamate + ADC in the cytosol. chorismate:L-glutamine aminotransferase (EC 2.6.1.85), encoded by NZ_CP007443_1_845.
- ADC → H+ + Pyruvate + ABEE in the cytosol. 4-amino-4-deoxychorismate pyruvate-lyase (EC 4.1.3.38), encoded by NZ_CP007443_1_64.
Subsystem: 4-aminobenzoate biosynthesis

- L-Glutamine + Chorismate ⇌ L-Glutamate + ADC in the cytosol. chorismate:L-glutamine aminotransferase (EC 2.6.1.85), encoded by NZ_CP007443_1_845.
Subsystem: chloramphenicol biosynthesis

- Oxaloacetate + Pretyrosine ⇌ L-Aspartate + Prephenate in the cytosol. L-arogenate:2-oxoglutarate aminotransferase (EC 2.6.1.1, 2.6.1.57, 2.6.1.27), encoded by NZ_CP007443_1_206 or NZ_CP007443_1_255.
- 2-Oxoglutarate + Pretyrosine ⇌ L-Glutamate + Prephenate in the cytosol. L-arogenate:2-oxoglutarate aminotransferase (EC 2.6.1.79), encoded by NZ_CP007443_1_255.
Subsystem: L-tyrosine biosynthesis II